Vitamin B6 metabolism in Bacillus amyloliquefaciens TA208
Subsystem of Path2Models BMID000000140273, a genome-scale metabolic model of Bacillus amyloliquefaciens TA208. It holds 9 reactions and 5 genes.
The model assigns no subsystems; reactions are grouped by the KEGG pathway of their KEGG reaction, so a group may be only a fragment of its pathway. Arrows are two-way because the pipeline did not curate directions.

- H(+) + pyridoxamine 5'-phosphate(1-) + ADP ⇌ ATP + pyridoxaminium(1+) in the intracellular. ATP:pyridoxal 5'-phosphotransferase (EC 2.7.1.35), encoded by BAMTA208_19235.
- H2O + pyridoxamine 5'-phosphate(1-) ⇌ pyridoxaminium(1+) + phosphate in the intracellular. pyridoxamine-5'-phosphate phosphohydrolase (EC 3.1.3.74), encoded by BAMTA208_19235.
- H(+) + pyridoxine 5'-phosphate(2-) + ADP ⇌ ATP + pyridoxine in the intracellular. ATP:pyridoxine 5'-phosphotransferase (EC 2.7.1.-, 2.7.1.35), encoded by BAMTA208_19235.
- H2O + pyridoxine 5'-phosphate(2-) ⇌ pyridoxine + phosphate in the intracellular. pyridoxine-5'-phosphate phosphohydrolase (EC 3.1.3.74), encoded by BAMTA208_19235.
- H2O + 4-(phosphonooxy)-L-threonine ⇌ 4-hydroxy-L-threonine + phosphate in the intracellular. O-Phospho-4-hydroxy-L-threonine phospho-lyase (adding water) (EC 4.2.3.1), encoded by BAMTA208_16330.
- 2-oxoglutarate + 4-(phosphonooxy)-L-threonine ⇌ (R)-3-hydroxy-2-oxo-4-(phosphonatoooxy)butanoate + L-glutamate in the intracellular. O-Phospho-4-hydroxy-L-threonine:2-oxoglutarate aminotransferase (EC 2.6.1.52), encoded by BAMTA208_04710.
- H(+) + pyridoxal 5'-phosphate + 3 H2O + L-glutamate + phosphate ⇌ D-ribulose 5-phosphate(2-) + L-glutamine zwitterion + D-glyceraldehyde 3-phosphate in the intracellular. Pyridoxal 5-phosphate synthase (EC 4.3.3.6), encoded by BAMTA208_00055 or BAMTA208_00050.
- H(+) + pyridoxal 5'-phosphate + ADP ⇌ ATP + pyridoxal in the intracellular. ATP:pyridoxal 5'-phosphotransferase (EC 2.7.1.35), encoded by BAMTA208_19235.
- pyridoxal + phosphate ⇌ pyridoxal 5'-phosphate + H2O in the intracellular. pyridoxal-5'-phosphate phosphohydrolase (EC 3.1.3.74), encoded by BAMTA208_19235.

Genes: BAMTA208_00055, BAMTA208_00050, BAMTA208_19235, BAMTA208_16330, BAMTA208_04710